1208_or_mb1_mdr_rdr_dp_mb2_lib_bz_fix (JorgeAEP/JorgeEspejel_MasterThesis): Aromatic Compound degradation
Organism: an organism or community that the file does not name
3 reactions and 2 genes.
The model file names no subsystems; reactions are grouped by the subsystem or pathway that their identifiers have in BiGG, VMH, KEGG or MetaCyc, so a group may be only a fragment of its pathway.

1. Benzyl alcohol dehydrogenase (BZALDH), EC 1.1.1.1, 1.1.1.21, 1.1.1.90
   Benzyl alcohol + Nicotinamide adenine dinucleotide ⇌ Benzaldehyde + H+ + Nicotinamide adenine dinucleotide - reduced  (cytosol)
   Genes: GJPKOK_03055

2. 2-[hydroxy(phenyl)methyl]-succinyl-CoA dehydrogenase (HMPSCD)
   (Hydroxymethylphenyl)succinyl-CoA + Nicotinamide adenine dinucleotide ⇌ H+ + Nicotinamide adenine dinucleotide - reduced + O-Succinylbenzoyl-CoA  (cytosol)
   Genes: GJPKOK_00625

3. 4-hydroxybenzaldehyde dehydrogenase (VNDH_2), EC 1.2.1.28, 1.2.1.64
   4-Hydroxybenzaldehyde + H2O + Nicotinamide adenine dinucleotide ⇌ 4-Hydroxybenzoate + 2 H+ + Nicotinamide adenine dinucleotide - reduced  (cytosol)